Cardiolipin Biosynthesis CL(i-13:0/i-13:0/a-21:0/i-14:0)[rac] (SMP0382749)

Organism: Homo sapiens
Category: Metabolite Pathway / Metabolic

Summary:
Cardiolipin (CL) is an important component of the inner mitochondrial membrane where it constitutes about 20% of the total lipid composition. It is essential for the optimal function of numerous enzymes that are involved in mitochondrial energy metabolism (Wikipedia). Cardiolipin biosynthesis occurs mainly in the mitochondria, but there also exists an alternative synthesis route for CDP-diacylglycerol that takes place in the endoplasmic reticulum. This second route may supplement this pathway. All membrane-localized enzymes are coloured dark green in the image. First, dihydroxyacetone phosphate (or glycerone phosphate) from glycolysis is used by the cytosolic enzyme glycerol-3-phosphate dehydrogenase [NAD(+)] to synthesize sn-glycerol 3-phosphate. Second, the mitochondrial outer membrane enzyme glycerol-3-phosphate acyltransferase esterifies an acyl-group to the sn-1 position of sn-glycerol 3-phosphate to form 1-acyl-sn-glycerol 3-phosphate (lysophosphatidic acid or LPA). Third, the enzyme 1-acyl-sn-glycerol-3-phosphate acyltransferase converts LPA into phosphatidic acid (PA or 1,2-diacyl-sn-glycerol 3-phosphate) by esterifying an acyl-group to the sn-2 position of the glycerol backbone. PA is then transferred to the inner mitochondrial membrane to continue cardiolipin synthesis. Fourth, magnesium-dependent phosphatidate cytidylyltransferase catalyzes the conversion of PA into CDP-diacylglycerol. Fifth, CDP-diacylglycerol--glycerol-3-phosphate 3-phosphatidyltransferase synthesizes phosphatidylglycerophosphate (PGP). Sixth, phosphatidylglycerophosphatase and protein-tyrosine phosphatase dephosphorylates PGP to form phosphatidylglycerol (PG). Last, cardiolipin synthase catalyzes the synthesis of cardiolipin by transferring a phosphatidyl group from a second CDP-diacylglycerol to PG. It requires a divalent metal cation cofactor.

Reactions among these elements:
1. Dihydroxyacetone phosphate + NADH => Glycerol 3-phosphate + NAD; catalyst: Glycerol-3-phosphate dehydrogenase [NAD(+)], cytoplasmic (GPD1)
2. Isotridecanoyl-CoA + Glycerol 3-phosphate => Coenzyme A + LysoPA(i-13:0/0:0); catalyst: Glycerol-3-phosphate acyltransferase (GPAM)
3. LysoPA(i-13:0/0:0) + Isotridecanoyl-CoA => PA(i-13:0/i-13:0) + Coenzyme A; catalyst: 1-Acyl-sn-glycerol-3-phosphate acyltransferase epsilon (AGPAT5)
4. Cytidine triphosphate + PA(i-13:0/i-13:0) => Pyrophosphate + CDP-DG(i-13:0/i-13:0); catalyst: Phosphatidate cytidylyltransferase 2 (CDS2)
5. CDP-DG(i-13:0/i-13:0) + Glycerol 3-phosphate => PGP(i-13:0/i-13:0) + Cytidine monophosphate; catalyst: CDP-diacylglycerol--glycerol-3-phosphate 3-phosphatidyltransferase, mitochondrial (PGS1)

Proteins:
Glycerol-3-phosphate dehydrogenase [NAD(+)], cytoplasmic (GPD1, P21695); 1-Acyl-sn-glycerol-3-phosphate acyltransferase epsilon (AGPAT5, Q9NUQ2); Phosphatidate cytidylyltransferase 2 (CDS2, O95674); CDP-diacylglycerol--glycerol-3-phosphate 3-phosphatidyltransferase, mitochondrial (PGS1, Q32NB8); Phosphatidylglycerophosphatase and protein-tyrosine phosphatase 1 (PTPMT1, Q8WUK0); Cardiolipin synthase (CRLS1, Q9UJA2); Glycerol-3-phosphate acyltransferase

Genes in the diagram:
GPAM

Metabolites:
CDP-DG(a-21:0/i-14:0); CDP-DG(i-13:0/i-13:0); Coenzyme A; Cytidine monophosphate; Cytidine triphosphate; Dihydroxyacetone phosphate; Glycerol 3-phosphate; Hydrogen Ion; Isotridecanoyl-CoA; LysoPA(i-13:0/0:0); NAD; NADH; PA(i-13:0/i-13:0); PG(16:0/16:0); PGP(i-13:0/i-13:0); Phosphate; Pyrophosphate; Water

References:
PMID 16678169, PMID 21173190, PMID 22409430, PMID 18238778, PMID 24549054, PMID 7772607, PMID 14702039, PMID 17974005